Reactions with no subsystem in an organism or community that the file does not name (part 81 of 107)
Subsystem of modelKMX_COL (edkerk/pcSecYeastSpecies), a genome-scale metabolic model of an organism or community that the file does not name. It holds 17128 reactions and 738 genes.

reaction | equation | compartment | EC | gene rule | PMID
r_KLMA_50087_peptide_translation | 971 ATP + 1942 H2O + 971 GTP + 35 Val-tRNA(Val) + 46 Ile-tRNA(Ile) + 63 Leu-tRNA(Leu) + 2 Trp-tRNA(Trp) + 7 Met-tRNA(Met) + 2 Cys-tRNA(Cys) + 5 His-tRNA(His) + 13 Tyr-tRNA(Tyr) + 52 Ala-tRNA(Ala) + 16 Asn-tRNA(Asn) + 21 Gln-tRNA(Gln) + 39 Gly-tRNA(Gly) + 21 Lys-tRNA(Lys) + 36 Phe-tRNA(Phe) + 20 Pro-tRNA(Pro) + 31 Ser-tRNA(Ser) + 29 Thr-tRNA(Thr) + 14 Asp-tRNA(Asp) + 14 s_0428 + 19 s_0748 → 1942 H+ + 971 ADP + 1942 phosphate + 971 GDP + 35 tRNA(Val), cytoplasmic + 46 tRNA(Ile), cytoplasmic + 63 tRNA(Leu), cytoplasmic + 2 tRNA(Trp), cytoplasmic + 7 tRNA(Met), cytoplasmic + 2 tRNA(Cys), cytoplasmic + 5 tRNA(His), cytoplasmic + 13 tRNA(Tyr), cytoplasmic + 52 tRNA(Ala), cytoplasmic + 16 tRNA(Asn), cytoplasmic + 21 tRNA(Gln), cytoplasmic + 39 tRNA(Gly), cytoplasmic + 21 tRNA(Lys), cytoplasmic + 36 tRNA(Phe), cytoplasmic + 20 tRNA(Pro), cytoplasmic + 31 tRNA(Ser), cytoplasmic + 29 tRNA(Thr), cytoplasmic + 14 tRNA(Asp), cytoplasmic + KLMA 50087 peptide + 14 s_1583 + 19 s_1591 | cytoplasm | - | - | -
r_KLMA_50095_peptide_translation | 797 ATP + 1594 H2O + 797 GTP + 25 Val-tRNA(Val) + 25 Ile-tRNA(Ile) + 38 Leu-tRNA(Leu) + 4 Trp-tRNA(Trp) + 5 Met-tRNA(Met) + 5 Cys-tRNA(Cys) + 9 His-tRNA(His) + 17 Tyr-tRNA(Tyr) + 10 Ala-tRNA(Ala) + 33 Asn-tRNA(Asn) + 10 Gln-tRNA(Gln) + 23 Gly-tRNA(Gly) + 27 Lys-tRNA(Lys) + 23 Phe-tRNA(Phe) + 16 Pro-tRNA(Pro) + 34 Ser-tRNA(Ser) + 17 Thr-tRNA(Thr) + 25 Asp-tRNA(Asp) + 21 s_0428 + 31 s_0748 → 1594 H+ + 797 ADP + 1594 phosphate + 797 GDP + 25 tRNA(Val), cytoplasmic + 25 tRNA(Ile), cytoplasmic + 38 tRNA(Leu), cytoplasmic + 4 tRNA(Trp), cytoplasmic + 5 tRNA(Met), cytoplasmic + 5 tRNA(Cys), cytoplasmic + 9 tRNA(His), cytoplasmic + 17 tRNA(Tyr), cytoplasmic + 10 tRNA(Ala), cytoplasmic + 33 tRNA(Asn), cytoplasmic + 10 tRNA(Gln), cytoplasmic + 23 tRNA(Gly), cytoplasmic + 27 tRNA(Lys), cytoplasmic + 23 tRNA(Phe), cytoplasmic + 16 tRNA(Pro), cytoplasmic + 34 tRNA(Ser), cytoplasmic + 17 tRNA(Thr), cytoplasmic + 25 tRNA(Asp), cytoplasmic + KLMA 50095 peptide + 21 s_1583 + 31 s_1591 | cytoplasm | - | - | -
r_KLMA_50104_peptide_translation | 1915 ATP + 3830 H2O + 1915 GTP + 76 Val-tRNA(Val) + 54 Ile-tRNA(Ile) + 71 Leu-tRNA(Leu) + 8 Trp-tRNA(Trp) + 13 Met-tRNA(Met) + 6 Cys-tRNA(Cys) + 20 His-tRNA(His) + 40 Tyr-tRNA(Tyr) + 58 Ala-tRNA(Ala) + 43 Asn-tRNA(Asn) + 25 Gln-tRNA(Gln) + 80 Gly-tRNA(Gly) + 86 Lys-tRNA(Lys) + 46 Phe-tRNA(Phe) + 32 Pro-tRNA(Pro) + 59 Ser-tRNA(Ser) + 48 Thr-tRNA(Thr) + 74 Asp-tRNA(Asp) + 38 s_0428 + 80 s_0748 → 3830 H+ + 1915 ADP + 3830 phosphate + 1915 GDP + 76 tRNA(Val), cytoplasmic + 54 tRNA(Ile), cytoplasmic + 71 tRNA(Leu), cytoplasmic + 8 tRNA(Trp), cytoplasmic + 13 tRNA(Met), cytoplasmic + 6 tRNA(Cys), cytoplasmic + 20 tRNA(His), cytoplasmic + 40 tRNA(Tyr), cytoplasmic + 58 tRNA(Ala), cytoplasmic + 43 tRNA(Asn), cytoplasmic + 25 tRNA(Gln), cytoplasmic + 80 tRNA(Gly), cytoplasmic + 86 tRNA(Lys), cytoplasmic + 46 tRNA(Phe), cytoplasmic + 32 tRNA(Pro), cytoplasmic + 59 tRNA(Ser), cytoplasmic + 48 tRNA(Thr), cytoplasmic + 74 tRNA(Asp), cytoplasmic + KLMA 50104 peptide + 38 s_1583 + 80 s_1591 | cytoplasm | - | - | -
r_KLMA_50112_peptide_translation | 223 ATP + 446 H2O + 223 GTP + 10 Val-tRNA(Val) + 11 Ile-tRNA(Ile) + 8 Leu-tRNA(Leu) + 2 Trp-tRNA(Trp) + 6 Met-tRNA(Met) + Cys-tRNA(Cys) + His-tRNA(His) + 2 Tyr-tRNA(Tyr) + 11 Ala-tRNA(Ala) + 5 Asn-tRNA(Asn) + 3 Gln-tRNA(Gln) + 3 Gly-tRNA(Gly) + 8 Lys-tRNA(Lys) + 2 Phe-tRNA(Phe) + 4 Pro-tRNA(Pro) + 8 Ser-tRNA(Ser) + 3 Thr-tRNA(Thr) + 9 Asp-tRNA(Asp) + 8 s_0428 + 6 s_0748 → 446 H+ + 223 ADP + 446 phosphate + 223 GDP + 10 tRNA(Val), cytoplasmic + 11 tRNA(Ile), cytoplasmic + 8 tRNA(Leu), cytoplasmic + 2 tRNA(Trp), cytoplasmic + 6 tRNA(Met), cytoplasmic + tRNA(Cys), cytoplasmic + tRNA(His), cytoplasmic + 2 tRNA(Tyr), cytoplasmic + 11 tRNA(Ala), cytoplasmic + 5 tRNA(Asn), cytoplasmic + 3 tRNA(Gln), cytoplasmic + 3 tRNA(Gly), cytoplasmic + 8 tRNA(Lys), cytoplasmic + 2 tRNA(Phe), cytoplasmic + 4 tRNA(Pro), cytoplasmic + 8 tRNA(Ser), cytoplasmic + 3 tRNA(Thr), cytoplasmic + 9 tRNA(Asp), cytoplasmic + KLMA 50112 peptide + 8 s_1583 + 6 s_1591 | cytoplasm | - | - | -
r_KLMA_50113_peptide_translation | 3107 ATP + 6214 H2O + 3107 GTP + 98 Val-tRNA(Val) + 115 Ile-tRNA(Ile) + 163 Leu-tRNA(Leu) + 17 Trp-tRNA(Trp) + 25 Met-tRNA(Met) + 13 Cys-tRNA(Cys) + 31 His-tRNA(His) + 57 Tyr-tRNA(Tyr) + 89 Ala-tRNA(Ala) + 87 Asn-tRNA(Asn) + 74 Gln-tRNA(Gln) + 58 Gly-tRNA(Gly) + 125 Lys-tRNA(Lys) + 59 Phe-tRNA(Phe) + 46 Pro-tRNA(Pro) + 123 Ser-tRNA(Ser) + 78 Thr-tRNA(Thr) + 74 Asp-tRNA(Asp) + 75 s_0428 + 146 s_0748 → 6214 H+ + 3107 ADP + 6214 phosphate + 3107 GDP + 98 tRNA(Val), cytoplasmic + 115 tRNA(Ile), cytoplasmic + 163 tRNA(Leu), cytoplasmic + 17 tRNA(Trp), cytoplasmic + 25 tRNA(Met), cytoplasmic + 13 tRNA(Cys), cytoplasmic + 31 tRNA(His), cytoplasmic + 57 tRNA(Tyr), cytoplasmic + 89 tRNA(Ala), cytoplasmic + 87 tRNA(Asn), cytoplasmic + 74 tRNA(Gln), cytoplasmic + 58 tRNA(Gly), cytoplasmic + 125 tRNA(Lys), cytoplasmic + 59 tRNA(Phe), cytoplasmic + 46 tRNA(Pro), cytoplasmic + 123 tRNA(Ser), cytoplasmic + 78 tRNA(Thr), cytoplasmic + 74 tRNA(Asp), cytoplasmic + KLMA 50113 peptide + 75 s_1583 + 146 s_1591 | cytoplasm | - | - | -
r_KLMA_50117_peptide_translation | 897 ATP + 1794 H2O + 897 GTP + 38 Val-tRNA(Val) + 36 Ile-tRNA(Ile) + 44 Leu-tRNA(Leu) + 3 Trp-tRNA(Trp) + 4 Met-tRNA(Met) + 3 Cys-tRNA(Cys) + 13 His-tRNA(His) + 12 Tyr-tRNA(Tyr) + 37 Ala-tRNA(Ala) + 27 Asn-tRNA(Asn) + 11 Gln-tRNA(Gln) + 28 Gly-tRNA(Gly) + 33 Lys-tRNA(Lys) + 13 Phe-tRNA(Phe) + 9 Pro-tRNA(Pro) + 40 Ser-tRNA(Ser) + 21 Thr-tRNA(Thr) + 32 Asp-tRNA(Asp) + 14 s_0428 + 30 s_0748 → 1794 H+ + 897 ADP + 1794 phosphate + 897 GDP + 38 tRNA(Val), cytoplasmic + 36 tRNA(Ile), cytoplasmic + 44 tRNA(Leu), cytoplasmic + 3 tRNA(Trp), cytoplasmic + 4 tRNA(Met), cytoplasmic + 3 tRNA(Cys), cytoplasmic + 13 tRNA(His), cytoplasmic + 12 tRNA(Tyr), cytoplasmic + 37 tRNA(Ala), cytoplasmic + 27 tRNA(Asn), cytoplasmic + 11 tRNA(Gln), cytoplasmic + 28 tRNA(Gly), cytoplasmic + 33 tRNA(Lys), cytoplasmic + 13 tRNA(Phe), cytoplasmic + 9 tRNA(Pro), cytoplasmic + 40 tRNA(Ser), cytoplasmic + 21 tRNA(Thr), cytoplasmic + 32 tRNA(Asp), cytoplasmic + KLMA 50117 peptide + 14 s_1583 + 30 s_1591 | cytoplasm | - | - | -
r_KLMA_50118_peptide_translation | 2655 ATP + 5310 H2O + 2655 GTP + 82 Val-tRNA(Val) + 98 Ile-tRNA(Ile) + 125 Leu-tRNA(Leu) + 16 Trp-tRNA(Trp) + 37 Met-tRNA(Met) + 13 Cys-tRNA(Cys) + 27 His-tRNA(His) + 52 Tyr-tRNA(Tyr) + 82 Ala-tRNA(Ala) + 66 Asn-tRNA(Asn) + 49 Gln-tRNA(Gln) + 80 Gly-tRNA(Gly) + 65 Lys-tRNA(Lys) + 77 Phe-tRNA(Phe) + 46 Pro-tRNA(Pro) + 104 Ser-tRNA(Ser) + 90 Thr-tRNA(Thr) + 76 Asp-tRNA(Asp) + 59 s_0428 + 83 s_0748 → 5310 H+ + 2655 ADP + 5310 phosphate + 2655 GDP + 82 tRNA(Val), cytoplasmic + 98 tRNA(Ile), cytoplasmic + 125 tRNA(Leu), cytoplasmic + 16 tRNA(Trp), cytoplasmic + 37 tRNA(Met), cytoplasmic + 13 tRNA(Cys), cytoplasmic + 27 tRNA(His), cytoplasmic + 52 tRNA(Tyr), cytoplasmic + 82 tRNA(Ala), cytoplasmic + 66 tRNA(Asn), cytoplasmic + 49 tRNA(Gln), cytoplasmic + 80 tRNA(Gly), cytoplasmic + 65 tRNA(Lys), cytoplasmic + 77 tRNA(Phe), cytoplasmic + 46 tRNA(Pro), cytoplasmic + 104 tRNA(Ser), cytoplasmic + 90 tRNA(Thr), cytoplasmic + 76 tRNA(Asp), cytoplasmic + KLMA 50118 peptide + 59 s_1583 + 83 s_1591 | cytoplasm | - | - | -
r_KLMA_50121_peptide_translation | 1055 ATP + 2110 H2O + 1055 GTP + 43 Val-tRNA(Val) + 41 Ile-tRNA(Ile) + 57 Leu-tRNA(Leu) + 10 Trp-tRNA(Trp) + 27 Met-tRNA(Met) + 12 Cys-tRNA(Cys) + 8 His-tRNA(His) + 26 Tyr-tRNA(Tyr) + 36 Ala-tRNA(Ala) + 24 Asn-tRNA(Asn) + 11 Gln-tRNA(Gln) + 39 Gly-tRNA(Gly) + 37 Lys-tRNA(Lys) + 29 Phe-tRNA(Phe) + 17 Pro-tRNA(Pro) + 35 Ser-tRNA(Ser) + 20 Thr-tRNA(Thr) + 19 Asp-tRNA(Asp) + 13 s_0428 + 23 s_0748 → 2110 H+ + 1055 ADP + 2110 phosphate + 1055 GDP + 43 tRNA(Val), cytoplasmic + 41 tRNA(Ile), cytoplasmic + 57 tRNA(Leu), cytoplasmic + 10 tRNA(Trp), cytoplasmic + 27 tRNA(Met), cytoplasmic + 12 tRNA(Cys), cytoplasmic + 8 tRNA(His), cytoplasmic + 26 tRNA(Tyr), cytoplasmic + 36 tRNA(Ala), cytoplasmic + 24 tRNA(Asn), cytoplasmic + 11 tRNA(Gln), cytoplasmic + 39 tRNA(Gly), cytoplasmic + 37 tRNA(Lys), cytoplasmic + 29 tRNA(Phe), cytoplasmic + 17 tRNA(Pro), cytoplasmic + 35 tRNA(Ser), cytoplasmic + 20 tRNA(Thr), cytoplasmic + 19 tRNA(Asp), cytoplasmic + KLMA 50121 peptide + 13 s_1583 + 23 s_1591 | cytoplasm | - | - | -
r_KLMA_50129_peptide_translation | 1637 ATP + 3274 H2O + 1637 GTP + 36 Val-tRNA(Val) + 42 Ile-tRNA(Ile) + 73 Leu-tRNA(Leu) + 4 Trp-tRNA(Trp) + 24 Met-tRNA(Met) + 4 Cys-tRNA(Cys) + 42 His-tRNA(His) + 31 Tyr-tRNA(Tyr) + 44 Ala-tRNA(Ala) + 44 Asn-tRNA(Asn) + 39 Gln-tRNA(Gln) + 56 Gly-tRNA(Gly) + 54 Lys-tRNA(Lys) + 24 Phe-tRNA(Phe) + 42 Pro-tRNA(Pro) + 78 Ser-tRNA(Ser) + 48 Thr-tRNA(Thr) + 53 Asp-tRNA(Asp) + 49 s_0428 + 31 s_0748 → 3274 H+ + 1637 ADP + 3274 phosphate + 1637 GDP + 36 tRNA(Val), cytoplasmic + 42 tRNA(Ile), cytoplasmic + 73 tRNA(Leu), cytoplasmic + 4 tRNA(Trp), cytoplasmic + 24 tRNA(Met), cytoplasmic + 4 tRNA(Cys), cytoplasmic + 42 tRNA(His), cytoplasmic + 31 tRNA(Tyr), cytoplasmic + 44 tRNA(Ala), cytoplasmic + 44 tRNA(Asn), cytoplasmic + 39 tRNA(Gln), cytoplasmic + 56 tRNA(Gly), cytoplasmic + 54 tRNA(Lys), cytoplasmic + 24 tRNA(Phe), cytoplasmic + 42 tRNA(Pro), cytoplasmic + 78 tRNA(Ser), cytoplasmic + 48 tRNA(Thr), cytoplasmic + 53 tRNA(Asp), cytoplasmic + KLMA 50129 peptide + 49 s_1583 + 31 s_1591 | cytoplasm | - | - | -
r_KLMA_50139_peptide_translation | 1175 ATP + 2350 H2O + 1175 GTP + 31 Val-tRNA(Val) + 56 Ile-tRNA(Ile) + 72 Leu-tRNA(Leu) + 9 Trp-tRNA(Trp) + 17 Met-tRNA(Met) + 10 Cys-tRNA(Cys) + 7 His-tRNA(His) + 21 Tyr-tRNA(Tyr) + 41 Ala-tRNA(Ala) + 19 Asn-tRNA(Asn) + 11 Gln-tRNA(Gln) + 50 Gly-tRNA(Gly) + 25 Lys-tRNA(Lys) + 41 Phe-tRNA(Phe) + 17 Pro-tRNA(Pro) + 64 Ser-tRNA(Ser) + 32 Thr-tRNA(Thr) + 14 Asp-tRNA(Asp) + 23 s_0428 + 27 s_0748 → 2350 H+ + 1175 ADP + 2350 phosphate + 1175 GDP + 31 tRNA(Val), cytoplasmic + 56 tRNA(Ile), cytoplasmic + 72 tRNA(Leu), cytoplasmic + 9 tRNA(Trp), cytoplasmic + 17 tRNA(Met), cytoplasmic + 10 tRNA(Cys), cytoplasmic + 7 tRNA(His), cytoplasmic + 21 tRNA(Tyr), cytoplasmic + 41 tRNA(Ala), cytoplasmic + 19 tRNA(Asn), cytoplasmic + 11 tRNA(Gln), cytoplasmic + 50 tRNA(Gly), cytoplasmic + 25 tRNA(Lys), cytoplasmic + 41 tRNA(Phe), cytoplasmic + 17 tRNA(Pro), cytoplasmic + 64 tRNA(Ser), cytoplasmic + 32 tRNA(Thr), cytoplasmic + 14 tRNA(Asp), cytoplasmic + KLMA 50139 peptide + 23 s_1583 + 27 s_1591 | cytoplasm | - | - | -
r_KLMA_50144_peptide_translation | 463 ATP + 926 H2O + 463 GTP + 17 Val-tRNA(Val) + 18 Ile-tRNA(Ile) + 27 Leu-tRNA(Leu) + 2 Trp-tRNA(Trp) + 6 Met-tRNA(Met) + 5 Cys-tRNA(Cys) + 5 His-tRNA(His) + 7 Tyr-tRNA(Tyr) + 11 Ala-tRNA(Ala) + 7 Asn-tRNA(Asn) + 16 Gln-tRNA(Gln) + 16 Gly-tRNA(Gly) + 16 Lys-tRNA(Lys) + 9 Phe-tRNA(Phe) + 4 Pro-tRNA(Pro) + 16 Ser-tRNA(Ser) + 10 Thr-tRNA(Thr) + 11 Asp-tRNA(Asp) + 13 s_0428 + 15 s_0748 → 926 H+ + 463 ADP + 926 phosphate + 463 GDP + 17 tRNA(Val), cytoplasmic + 18 tRNA(Ile), cytoplasmic + 27 tRNA(Leu), cytoplasmic + 2 tRNA(Trp), cytoplasmic + 6 tRNA(Met), cytoplasmic + 5 tRNA(Cys), cytoplasmic + 5 tRNA(His), cytoplasmic + 7 tRNA(Tyr), cytoplasmic + 11 tRNA(Ala), cytoplasmic + 7 tRNA(Asn), cytoplasmic + 16 tRNA(Gln), cytoplasmic + 16 tRNA(Gly), cytoplasmic + 16 tRNA(Lys), cytoplasmic + 9 tRNA(Phe), cytoplasmic + 4 tRNA(Pro), cytoplasmic + 16 tRNA(Ser), cytoplasmic + 10 tRNA(Thr), cytoplasmic + 11 tRNA(Asp), cytoplasmic + KLMA 50144 peptide + 13 s_1583 + 15 s_1591 | cytoplasm | - | - | -
r_KLMA_50151_peptide_translation | 957 ATP + 1914 H2O + 957 GTP + 20 Val-tRNA(Val) + 25 Ile-tRNA(Ile) + 51 Leu-tRNA(Leu) + 9 Trp-tRNA(Trp) + 15 Met-tRNA(Met) + 10 Cys-tRNA(Cys) + 8 His-tRNA(His) + 17 Tyr-tRNA(Tyr) + 20 Ala-tRNA(Ala) + 19 Asn-tRNA(Asn) + 24 Gln-tRNA(Gln) + 32 Gly-tRNA(Gly) + 34 Lys-tRNA(Lys) + 24 Phe-tRNA(Phe) + 24 Pro-tRNA(Pro) + 44 Ser-tRNA(Ser) + 26 Thr-tRNA(Thr) + 35 Asp-tRNA(Asp) + 17 s_0428 + 24 s_0748 → 1914 H+ + 957 ADP + 1914 phosphate + 957 GDP + 20 tRNA(Val), cytoplasmic + 25 tRNA(Ile), cytoplasmic + 51 tRNA(Leu), cytoplasmic + 9 tRNA(Trp), cytoplasmic + 15 tRNA(Met), cytoplasmic + 10 tRNA(Cys), cytoplasmic + 8 tRNA(His), cytoplasmic + 17 tRNA(Tyr), cytoplasmic + 20 tRNA(Ala), cytoplasmic + 19 tRNA(Asn), cytoplasmic + 24 tRNA(Gln), cytoplasmic + 32 tRNA(Gly), cytoplasmic + 34 tRNA(Lys), cytoplasmic + 24 tRNA(Phe), cytoplasmic + 24 tRNA(Pro), cytoplasmic + 44 tRNA(Ser), cytoplasmic + 26 tRNA(Thr), cytoplasmic + 35 tRNA(Asp), cytoplasmic + KLMA 50151 peptide + 17 s_1583 + 24 s_1591 | cytoplasm | - | - | -
r_KLMA_50154_peptide_translation | 1571 ATP + 3142 H2O + 1571 GTP + 50 Val-tRNA(Val) + 55 Ile-tRNA(Ile) + 55 Leu-tRNA(Leu) + 9 Trp-tRNA(Trp) + 18 Met-tRNA(Met) + 11 Cys-tRNA(Cys) + 22 His-tRNA(His) + 14 Tyr-tRNA(Tyr) + 67 Ala-tRNA(Ala) + 21 Asn-tRNA(Asn) + 28 Gln-tRNA(Gln) + 61 Gly-tRNA(Gly) + 58 Lys-tRNA(Lys) + 32 Phe-tRNA(Phe) + 44 Pro-tRNA(Pro) + 50 Ser-tRNA(Ser) + 45 Thr-tRNA(Thr) + 58 Asp-tRNA(Asp) + 32 s_0428 + 55 s_0748 → 3142 H+ + 1571 ADP + 3142 phosphate + 1571 GDP + 50 tRNA(Val), cytoplasmic + 55 tRNA(Ile), cytoplasmic + 55 tRNA(Leu), cytoplasmic + 9 tRNA(Trp), cytoplasmic + 18 tRNA(Met), cytoplasmic + 11 tRNA(Cys), cytoplasmic + 22 tRNA(His), cytoplasmic + 14 tRNA(Tyr), cytoplasmic + 67 tRNA(Ala), cytoplasmic + 21 tRNA(Asn), cytoplasmic + 28 tRNA(Gln), cytoplasmic + 61 tRNA(Gly), cytoplasmic + 58 tRNA(Lys), cytoplasmic + 32 tRNA(Phe), cytoplasmic + 44 tRNA(Pro), cytoplasmic + 50 tRNA(Ser), cytoplasmic + 45 tRNA(Thr), cytoplasmic + 58 tRNA(Asp), cytoplasmic + KLMA 50154 peptide + 32 s_1583 + 55 s_1591 | cytoplasm | - | - | -
r_KLMA_50161_peptide_translation | 1179 ATP + 2358 H2O + 1179 GTP + 60 Val-tRNA(Val) + 30 Ile-tRNA(Ile) + 51 Leu-tRNA(Leu) + Trp-tRNA(Trp) + 9 Met-tRNA(Met) + 8 Cys-tRNA(Cys) + 14 His-tRNA(His) + 12 Tyr-tRNA(Tyr) + 51 Ala-tRNA(Ala) + 24 Asn-tRNA(Asn) + 12 Gln-tRNA(Gln) + 55 Gly-tRNA(Gly) + 48 Lys-tRNA(Lys) + 26 Phe-tRNA(Phe) + 20 Pro-tRNA(Pro) + 43 Ser-tRNA(Ser) + 28 Thr-tRNA(Thr) + 38 Asp-tRNA(Asp) + 16 s_0428 + 43 s_0748 → 2358 H+ + 1179 ADP + 2358 phosphate + 1179 GDP + 60 tRNA(Val), cytoplasmic + 30 tRNA(Ile), cytoplasmic + 51 tRNA(Leu), cytoplasmic + tRNA(Trp), cytoplasmic + 9 tRNA(Met), cytoplasmic + 8 tRNA(Cys), cytoplasmic + 14 tRNA(His), cytoplasmic + 12 tRNA(Tyr), cytoplasmic + 51 tRNA(Ala), cytoplasmic + 24 tRNA(Asn), cytoplasmic + 12 tRNA(Gln), cytoplasmic + 55 tRNA(Gly), cytoplasmic + 48 tRNA(Lys), cytoplasmic + 26 tRNA(Phe), cytoplasmic + 20 tRNA(Pro), cytoplasmic + 43 tRNA(Ser), cytoplasmic + 28 tRNA(Thr), cytoplasmic + 38 tRNA(Asp), cytoplasmic + KLMA 50161 peptide + 16 s_1583 + 43 s_1591 | cytoplasm | - | - | -
r_KLMA_50177_peptide_translation | 2961 ATP + 5922 H2O + 2961 GTP + 85 Val-tRNA(Val) + 98 Ile-tRNA(Ile) + 154 Leu-tRNA(Leu) + 14 Trp-tRNA(Trp) + 27 Met-tRNA(Met) + 11 Cys-tRNA(Cys) + 32 His-tRNA(His) + 49 Tyr-tRNA(Tyr) + 56 Ala-tRNA(Ala) + 102 Asn-tRNA(Asn) + 54 Gln-tRNA(Gln) + 80 Gly-tRNA(Gly) + 82 Lys-tRNA(Lys) + 71 Phe-tRNA(Phe) + 66 Pro-tRNA(Pro) + 164 Ser-tRNA(Ser) + 97 Thr-tRNA(Thr) + 75 Asp-tRNA(Asp) + 78 s_0428 + 85 s_0748 → 5922 H+ + 2961 ADP + 5922 phosphate + 2961 GDP + 85 tRNA(Val), cytoplasmic + 98 tRNA(Ile), cytoplasmic + 154 tRNA(Leu), cytoplasmic + 14 tRNA(Trp), cytoplasmic + 27 tRNA(Met), cytoplasmic + 11 tRNA(Cys), cytoplasmic + 32 tRNA(His), cytoplasmic + 49 tRNA(Tyr), cytoplasmic + 56 tRNA(Ala), cytoplasmic + 102 tRNA(Asn), cytoplasmic + 54 tRNA(Gln), cytoplasmic + 80 tRNA(Gly), cytoplasmic + 82 tRNA(Lys), cytoplasmic + 71 tRNA(Phe), cytoplasmic + 66 tRNA(Pro), cytoplasmic + 164 tRNA(Ser), cytoplasmic + 97 tRNA(Thr), cytoplasmic + 75 tRNA(Asp), cytoplasmic + KLMA 50177 peptide + 78 s_1583 + 85 s_1591 | cytoplasm | - | - | -
r_KLMA_50178_peptide_translation | 877 ATP + 1754 H2O + 877 GTP + 30 Val-tRNA(Val) + 30 Ile-tRNA(Ile) + 44 Leu-tRNA(Leu) + 3 Trp-tRNA(Trp) + 6 Met-tRNA(Met) + 10 Cys-tRNA(Cys) + 14 His-tRNA(His) + 12 Tyr-tRNA(Tyr) + 39 Ala-tRNA(Ala) + 20 Asn-tRNA(Asn) + 15 Gln-tRNA(Gln) + 34 Gly-tRNA(Gly) + 26 Lys-tRNA(Lys) + 17 Phe-tRNA(Phe) + 21 Pro-tRNA(Pro) + 32 Ser-tRNA(Ser) + 17 Thr-tRNA(Thr) + 18 Asp-tRNA(Asp) + 17 s_0428 + 33 s_0748 → 1754 H+ + 877 ADP + 1754 phosphate + 877 GDP + 30 tRNA(Val), cytoplasmic + 30 tRNA(Ile), cytoplasmic + 44 tRNA(Leu), cytoplasmic + 3 tRNA(Trp), cytoplasmic + 6 tRNA(Met), cytoplasmic + 10 tRNA(Cys), cytoplasmic + 14 tRNA(His), cytoplasmic + 12 tRNA(Tyr), cytoplasmic + 39 tRNA(Ala), cytoplasmic + 20 tRNA(Asn), cytoplasmic + 15 tRNA(Gln), cytoplasmic + 34 tRNA(Gly), cytoplasmic + 26 tRNA(Lys), cytoplasmic + 17 tRNA(Phe), cytoplasmic + 21 tRNA(Pro), cytoplasmic + 32 tRNA(Ser), cytoplasmic + 17 tRNA(Thr), cytoplasmic + 18 tRNA(Asp), cytoplasmic + KLMA 50178 peptide + 17 s_1583 + 33 s_1591 | cytoplasm | - | - | -
r_KLMA_50183_peptide_translation | 771 ATP + 1542 H2O + 771 GTP + 35 Val-tRNA(Val) + 23 Ile-tRNA(Ile) + 32 Leu-tRNA(Leu) + 14 Met-tRNA(Met) + 5 Cys-tRNA(Cys) + 5 His-tRNA(His) + 12 Tyr-tRNA(Tyr) + 30 Ala-tRNA(Ala) + 14 Asn-tRNA(Asn) + 14 Gln-tRNA(Gln) + 41 Gly-tRNA(Gly) + 28 Lys-tRNA(Lys) + 11 Phe-tRNA(Phe) + 9 Pro-tRNA(Pro) + 28 Ser-tRNA(Ser) + 24 Thr-tRNA(Thr) + 21 Asp-tRNA(Asp) + 15 s_0428 + 24 s_0748 → 1542 H+ + 771 ADP + 1542 phosphate + 771 GDP + 35 tRNA(Val), cytoplasmic + 23 tRNA(Ile), cytoplasmic + 32 tRNA(Leu), cytoplasmic + 14 tRNA(Met), cytoplasmic + 5 tRNA(Cys), cytoplasmic + 5 tRNA(His), cytoplasmic + 12 tRNA(Tyr), cytoplasmic + 30 tRNA(Ala), cytoplasmic + 14 tRNA(Asn), cytoplasmic + 14 tRNA(Gln), cytoplasmic + 41 tRNA(Gly), cytoplasmic + 28 tRNA(Lys), cytoplasmic + 11 tRNA(Phe), cytoplasmic + 9 tRNA(Pro), cytoplasmic + 28 tRNA(Ser), cytoplasmic + 24 tRNA(Thr), cytoplasmic + 21 tRNA(Asp), cytoplasmic + KLMA 50183 peptide + 15 s_1583 + 24 s_1591 | cytoplasm | - | - | -
r_KLMA_50192_peptide_translation | 465 ATP + 930 H2O + 465 GTP + 17 Val-tRNA(Val) + 23 Ile-tRNA(Ile) + 26 Leu-tRNA(Leu) + 6 Trp-tRNA(Trp) + 5 Met-tRNA(Met) + 4 Cys-tRNA(Cys) + 5 His-tRNA(His) + 11 Tyr-tRNA(Tyr) + 12 Ala-tRNA(Ala) + 6 Asn-tRNA(Asn) + 7 Gln-tRNA(Gln) + 17 Gly-tRNA(Gly) + 13 Lys-tRNA(Lys) + 19 Phe-tRNA(Phe) + 7 Pro-tRNA(Pro) + 17 Ser-tRNA(Ser) + 8 Thr-tRNA(Thr) + 11 Asp-tRNA(Asp) + 10 s_0428 + 8 s_0748 → 930 H+ + 465 ADP + 930 phosphate + 465 GDP + 17 tRNA(Val), cytoplasmic + 23 tRNA(Ile), cytoplasmic + 26 tRNA(Leu), cytoplasmic + 6 tRNA(Trp), cytoplasmic + 5 tRNA(Met), cytoplasmic + 4 tRNA(Cys), cytoplasmic + 5 tRNA(His), cytoplasmic + 11 tRNA(Tyr), cytoplasmic + 12 tRNA(Ala), cytoplasmic + 6 tRNA(Asn), cytoplasmic + 7 tRNA(Gln), cytoplasmic + 17 tRNA(Gly), cytoplasmic + 13 tRNA(Lys), cytoplasmic + 19 tRNA(Phe), cytoplasmic + 7 tRNA(Pro), cytoplasmic + 17 tRNA(Ser), cytoplasmic + 8 tRNA(Thr), cytoplasmic + 11 tRNA(Asp), cytoplasmic + KLMA 50192 peptide + 10 s_1583 + 8 s_1591 | cytoplasm | - | - | -
r_KLMA_50193_peptide_translation | 1109 ATP + 2218 H2O + 1109 GTP + 37 Val-tRNA(Val) + 30 Ile-tRNA(Ile) + 51 Leu-tRNA(Leu) + 5 Trp-tRNA(Trp) + 16 Met-tRNA(Met) + 6 Cys-tRNA(Cys) + 10 His-tRNA(His) + 25 Tyr-tRNA(Tyr) + 26 Ala-tRNA(Ala) + 22 Asn-tRNA(Asn) + 14 Gln-tRNA(Gln) + 29 Gly-tRNA(Gly) + 41 Lys-tRNA(Lys) + 23 Phe-tRNA(Phe) + 21 Pro-tRNA(Pro) + 46 Ser-tRNA(Ser) + 30 Thr-tRNA(Thr) + 39 Asp-tRNA(Asp) + 39 s_0428 + 44 s_0748 → 2218 H+ + 1109 ADP + 2218 phosphate + 1109 GDP + 37 tRNA(Val), cytoplasmic + 30 tRNA(Ile), cytoplasmic + 51 tRNA(Leu), cytoplasmic + 5 tRNA(Trp), cytoplasmic + 16 tRNA(Met), cytoplasmic + 6 tRNA(Cys), cytoplasmic + 10 tRNA(His), cytoplasmic + 25 tRNA(Tyr), cytoplasmic + 26 tRNA(Ala), cytoplasmic + 22 tRNA(Asn), cytoplasmic + 14 tRNA(Gln), cytoplasmic + 29 tRNA(Gly), cytoplasmic + 41 tRNA(Lys), cytoplasmic + 23 tRNA(Phe), cytoplasmic + 21 tRNA(Pro), cytoplasmic + 46 tRNA(Ser), cytoplasmic + 30 tRNA(Thr), cytoplasmic + 39 tRNA(Asp), cytoplasmic + KLMA 50193 peptide + 39 s_1583 + 44 s_1591 | cytoplasm | - | - | -
r_KLMA_50195_peptide_translation | 479 ATP + 958 H2O + 479 GTP + 14 Val-tRNA(Val) + 17 Ile-tRNA(Ile) + 16 Leu-tRNA(Leu) + 3 Trp-tRNA(Trp) + 6 Met-tRNA(Met) + Cys-tRNA(Cys) + 7 His-tRNA(His) + 7 Tyr-tRNA(Tyr) + 12 Ala-tRNA(Ala) + 14 Asn-tRNA(Asn) + 9 Gln-tRNA(Gln) + 13 Gly-tRNA(Gly) + 24 Lys-tRNA(Lys) + 14 Phe-tRNA(Phe) + 11 Pro-tRNA(Pro) + 18 Ser-tRNA(Ser) + 19 Thr-tRNA(Thr) + 9 Asp-tRNA(Asp) + 14 s_0428 + 11 s_0748 → 958 H+ + 479 ADP + 958 phosphate + 479 GDP + 14 tRNA(Val), cytoplasmic + 17 tRNA(Ile), cytoplasmic + 16 tRNA(Leu), cytoplasmic + 3 tRNA(Trp), cytoplasmic + 6 tRNA(Met), cytoplasmic + tRNA(Cys), cytoplasmic + 7 tRNA(His), cytoplasmic + 7 tRNA(Tyr), cytoplasmic + 12 tRNA(Ala), cytoplasmic + 14 tRNA(Asn), cytoplasmic + 9 tRNA(Gln), cytoplasmic + 13 tRNA(Gly), cytoplasmic + 24 tRNA(Lys), cytoplasmic + 14 tRNA(Phe), cytoplasmic + 11 tRNA(Pro), cytoplasmic + 18 tRNA(Ser), cytoplasmic + 19 tRNA(Thr), cytoplasmic + 9 tRNA(Asp), cytoplasmic + KLMA 50195 peptide + 14 s_1583 + 11 s_1591 | cytoplasm | - | - | -
r_KLMA_50197_peptide_translation | 3787 ATP + 7574 H2O + 3787 GTP + 93 Val-tRNA(Val) + 131 Ile-tRNA(Ile) + 174 Leu-tRNA(Leu) + 35 Trp-tRNA(Trp) + 63 Met-tRNA(Met) + 29 Cys-tRNA(Cys) + 37 His-tRNA(His) + 105 Tyr-tRNA(Tyr) + 135 Ala-tRNA(Ala) + 79 Asn-tRNA(Asn) + 83 Gln-tRNA(Gln) + 125 Gly-tRNA(Gly) + 84 Lys-tRNA(Lys) + 120 Phe-tRNA(Phe) + 87 Pro-tRNA(Pro) + 123 Ser-tRNA(Ser) + 94 Thr-tRNA(Thr) + 94 Asp-tRNA(Asp) + 109 s_0428 + 93 s_0748 → 7574 H+ + 3787 ADP + 7574 phosphate + 3787 GDP + 93 tRNA(Val), cytoplasmic + 131 tRNA(Ile), cytoplasmic + 174 tRNA(Leu), cytoplasmic + 35 tRNA(Trp), cytoplasmic + 63 tRNA(Met), cytoplasmic + 29 tRNA(Cys), cytoplasmic + 37 tRNA(His), cytoplasmic + 105 tRNA(Tyr), cytoplasmic + 135 tRNA(Ala), cytoplasmic + 79 tRNA(Asn), cytoplasmic + 83 tRNA(Gln), cytoplasmic + 125 tRNA(Gly), cytoplasmic + 84 tRNA(Lys), cytoplasmic + 120 tRNA(Phe), cytoplasmic + 87 tRNA(Pro), cytoplasmic + 123 tRNA(Ser), cytoplasmic + 94 tRNA(Thr), cytoplasmic + 94 tRNA(Asp), cytoplasmic + KLMA 50197 peptide + 109 s_1583 + 93 s_1591 | cytoplasm | - | - | -
r_KLMA_50217_peptide_translation | 639 ATP + 1278 H2O + 639 GTP + 14 Val-tRNA(Val) + 21 Ile-tRNA(Ile) + 31 Leu-tRNA(Leu) + 2 Trp-tRNA(Trp) + 9 Met-tRNA(Met) + 4 Cys-tRNA(Cys) + 9 His-tRNA(His) + 12 Tyr-tRNA(Tyr) + 13 Ala-tRNA(Ala) + 15 Asn-tRNA(Asn) + 10 Gln-tRNA(Gln) + 24 Gly-tRNA(Gly) + 27 Lys-tRNA(Lys) + 15 Phe-tRNA(Phe) + 13 Pro-tRNA(Pro) + 19 Ser-tRNA(Ser) + 22 Thr-tRNA(Thr) + 21 Asp-tRNA(Asp) + 16 s_0428 + 22 s_0748 → 1278 H+ + 639 ADP + 1278 phosphate + 639 GDP + 14 tRNA(Val), cytoplasmic + 21 tRNA(Ile), cytoplasmic + 31 tRNA(Leu), cytoplasmic + 2 tRNA(Trp), cytoplasmic + 9 tRNA(Met), cytoplasmic + 4 tRNA(Cys), cytoplasmic + 9 tRNA(His), cytoplasmic + 12 tRNA(Tyr), cytoplasmic + 13 tRNA(Ala), cytoplasmic + 15 tRNA(Asn), cytoplasmic + 10 tRNA(Gln), cytoplasmic + 24 tRNA(Gly), cytoplasmic + 27 tRNA(Lys), cytoplasmic + 15 tRNA(Phe), cytoplasmic + 13 tRNA(Pro), cytoplasmic + 19 tRNA(Ser), cytoplasmic + 22 tRNA(Thr), cytoplasmic + 21 tRNA(Asp), cytoplasmic + KLMA 50217 peptide + 16 s_1583 + 22 s_1591 | cytoplasm | - | - | -
r_KLMA_50226_peptide_translation | 423 ATP + 846 H2O + 423 GTP + 18 Val-tRNA(Val) + 13 Ile-tRNA(Ile) + 22 Leu-tRNA(Leu) + 2 Trp-tRNA(Trp) + 4 Met-tRNA(Met) + Cys-tRNA(Cys) + 2 His-tRNA(His) + 8 Tyr-tRNA(Tyr) + 8 Ala-tRNA(Ala) + 8 Asn-tRNA(Asn) + 9 Gln-tRNA(Gln) + 14 Gly-tRNA(Gly) + 15 Lys-tRNA(Lys) + 11 Phe-tRNA(Phe) + 9 Pro-tRNA(Pro) + 17 Ser-tRNA(Ser) + 9 Thr-tRNA(Thr) + 17 Asp-tRNA(Asp) + 11 s_0428 + 13 s_0748 → 846 H+ + 423 ADP + 846 phosphate + 423 GDP + 18 tRNA(Val), cytoplasmic + 13 tRNA(Ile), cytoplasmic + 22 tRNA(Leu), cytoplasmic + 2 tRNA(Trp), cytoplasmic + 4 tRNA(Met), cytoplasmic + tRNA(Cys), cytoplasmic + 2 tRNA(His), cytoplasmic + 8 tRNA(Tyr), cytoplasmic + 8 tRNA(Ala), cytoplasmic + 8 tRNA(Asn), cytoplasmic + 9 tRNA(Gln), cytoplasmic + 14 tRNA(Gly), cytoplasmic + 15 tRNA(Lys), cytoplasmic + 11 tRNA(Phe), cytoplasmic + 9 tRNA(Pro), cytoplasmic + 17 tRNA(Ser), cytoplasmic + 9 tRNA(Thr), cytoplasmic + 17 tRNA(Asp), cytoplasmic + KLMA 50226 peptide + 11 s_1583 + 13 s_1591 | cytoplasm | - | - | -
r_KLMA_50229_peptide_translation | 421 ATP + 842 H2O + 421 GTP + 12 Val-tRNA(Val) + 24 Ile-tRNA(Ile) + 18 Leu-tRNA(Leu) + 8 Met-tRNA(Met) + 3 Cys-tRNA(Cys) + 6 His-tRNA(His) + 11 Tyr-tRNA(Tyr) + 11 Ala-tRNA(Ala) + 11 Asn-tRNA(Asn) + 6 Gln-tRNA(Gln) + 10 Gly-tRNA(Gly) + 15 Lys-tRNA(Lys) + 4 Phe-tRNA(Phe) + 8 Pro-tRNA(Pro) + 19 Ser-tRNA(Ser) + 4 Thr-tRNA(Thr) + 13 Asp-tRNA(Asp) + 7 s_0428 + 20 s_0748 → 842 H+ + 421 ADP + 842 phosphate + 421 GDP + 12 tRNA(Val), cytoplasmic + 24 tRNA(Ile), cytoplasmic + 18 tRNA(Leu), cytoplasmic + 8 tRNA(Met), cytoplasmic + 3 tRNA(Cys), cytoplasmic + 6 tRNA(His), cytoplasmic + 11 tRNA(Tyr), cytoplasmic + 11 tRNA(Ala), cytoplasmic + 11 tRNA(Asn), cytoplasmic + 6 tRNA(Gln), cytoplasmic + 10 tRNA(Gly), cytoplasmic + 15 tRNA(Lys), cytoplasmic + 4 tRNA(Phe), cytoplasmic + 8 tRNA(Pro), cytoplasmic + 19 tRNA(Ser), cytoplasmic + 4 tRNA(Thr), cytoplasmic + 13 tRNA(Asp), cytoplasmic + KLMA 50229 peptide + 7 s_1583 + 20 s_1591 | cytoplasm | - | - | -
r_KLMA_50231_peptide_translation | 789 ATP + 1578 H2O + 789 GTP + 27 Val-tRNA(Val) + 20 Ile-tRNA(Ile) + 41 Leu-tRNA(Leu) + 3 Trp-tRNA(Trp) + 10 Met-tRNA(Met) + 2 Cys-tRNA(Cys) + 9 His-tRNA(His) + 14 Tyr-tRNA(Tyr) + 33 Ala-tRNA(Ala) + 16 Asn-tRNA(Asn) + 20 Gln-tRNA(Gln) + 31 Gly-tRNA(Gly) + 27 Lys-tRNA(Lys) + 14 Phe-tRNA(Phe) + 17 Pro-tRNA(Pro) + 27 Ser-tRNA(Ser) + 25 Thr-tRNA(Thr) + 20 Asp-tRNA(Asp) + 16 s_0428 + 22 s_0748 → 1578 H+ + 789 ADP + 1578 phosphate + 789 GDP + 27 tRNA(Val), cytoplasmic + 20 tRNA(Ile), cytoplasmic + 41 tRNA(Leu), cytoplasmic + 3 tRNA(Trp), cytoplasmic + 10 tRNA(Met), cytoplasmic + 2 tRNA(Cys), cytoplasmic + 9 tRNA(His), cytoplasmic + 14 tRNA(Tyr), cytoplasmic + 33 tRNA(Ala), cytoplasmic + 16 tRNA(Asn), cytoplasmic + 20 tRNA(Gln), cytoplasmic + 31 tRNA(Gly), cytoplasmic + 27 tRNA(Lys), cytoplasmic + 14 tRNA(Phe), cytoplasmic + 17 tRNA(Pro), cytoplasmic + 27 tRNA(Ser), cytoplasmic + 25 tRNA(Thr), cytoplasmic + 20 tRNA(Asp), cytoplasmic + KLMA 50231 peptide + 16 s_1583 + 22 s_1591 | cytoplasm | - | - | -
r_KLMA_50232_peptide_translation | 1169 ATP + 2338 H2O + 1169 GTP + 46 Val-tRNA(Val) + 50 Ile-tRNA(Ile) + 63 Leu-tRNA(Leu) + 11 Trp-tRNA(Trp) + 12 Met-tRNA(Met) + 14 Cys-tRNA(Cys) + 8 His-tRNA(His) + 24 Tyr-tRNA(Tyr) + 43 Ala-tRNA(Ala) + 20 Asn-tRNA(Asn) + 14 Gln-tRNA(Gln) + 46 Gly-tRNA(Gly) + 27 Lys-tRNA(Lys) + 38 Phe-tRNA(Phe) + 20 Pro-tRNA(Pro) + 58 Ser-tRNA(Ser) + 24 Thr-tRNA(Thr) + 20 Asp-tRNA(Asp) + 23 s_0428 + 23 s_0748 → 2338 H+ + 1169 ADP + 2338 phosphate + 1169 GDP + 46 tRNA(Val), cytoplasmic + 50 tRNA(Ile), cytoplasmic + 63 tRNA(Leu), cytoplasmic + 11 tRNA(Trp), cytoplasmic + 12 tRNA(Met), cytoplasmic + 14 tRNA(Cys), cytoplasmic + 8 tRNA(His), cytoplasmic + 24 tRNA(Tyr), cytoplasmic + 43 tRNA(Ala), cytoplasmic + 20 tRNA(Asn), cytoplasmic + 14 tRNA(Gln), cytoplasmic + 46 tRNA(Gly), cytoplasmic + 27 tRNA(Lys), cytoplasmic + 38 tRNA(Phe), cytoplasmic + 20 tRNA(Pro), cytoplasmic + 58 tRNA(Ser), cytoplasmic + 24 tRNA(Thr), cytoplasmic + 20 tRNA(Asp), cytoplasmic + KLMA 50232 peptide + 23 s_1583 + 23 s_1591 | cytoplasm | - | - | -
r_KLMA_50233_peptide_translation | 1347 ATP + 2694 H2O + 1347 GTP + 51 Val-tRNA(Val) + 53 Ile-tRNA(Ile) + 71 Leu-tRNA(Leu) + 11 Trp-tRNA(Trp) + 22 Met-tRNA(Met) + 3 Cys-tRNA(Cys) + 12 His-tRNA(His) + 27 Tyr-tRNA(Tyr) + 49 Ala-tRNA(Ala) + 23 Asn-tRNA(Asn) + 16 Gln-tRNA(Gln) + 46 Gly-tRNA(Gly) + 29 Lys-tRNA(Lys) + 26 Phe-tRNA(Phe) + 33 Pro-tRNA(Pro) + 57 Ser-tRNA(Ser) + 47 Thr-tRNA(Thr) + 22 Asp-tRNA(Asp) + 33 s_0428 + 42 s_0748 → 2694 H+ + 1347 ADP + 2694 phosphate + 1347 GDP + 51 tRNA(Val), cytoplasmic + 53 tRNA(Ile), cytoplasmic + 71 tRNA(Leu), cytoplasmic + 11 tRNA(Trp), cytoplasmic + 22 tRNA(Met), cytoplasmic + 3 tRNA(Cys), cytoplasmic + 12 tRNA(His), cytoplasmic + 27 tRNA(Tyr), cytoplasmic + 49 tRNA(Ala), cytoplasmic + 23 tRNA(Asn), cytoplasmic + 16 tRNA(Gln), cytoplasmic + 46 tRNA(Gly), cytoplasmic + 29 tRNA(Lys), cytoplasmic + 26 tRNA(Phe), cytoplasmic + 33 tRNA(Pro), cytoplasmic + 57 tRNA(Ser), cytoplasmic + 47 tRNA(Thr), cytoplasmic + 22 tRNA(Asp), cytoplasmic + KLMA 50233 peptide + 33 s_1583 + 42 s_1591 | cytoplasm | - | - | -
r_KLMA_50235_peptide_translation | 1359 ATP + 2718 H2O + 1359 GTP + 42 Val-tRNA(Val) + 49 Ile-tRNA(Ile) + 70 Leu-tRNA(Leu) + 13 Trp-tRNA(Trp) + 11 Met-tRNA(Met) + 9 Cys-tRNA(Cys) + 17 His-tRNA(His) + 32 Tyr-tRNA(Tyr) + 44 Ala-tRNA(Ala) + 36 Asn-tRNA(Asn) + 20 Gln-tRNA(Gln) + 35 Gly-tRNA(Gly) + 49 Lys-tRNA(Lys) + 38 Phe-tRNA(Phe) + 30 Pro-tRNA(Pro) + 40 Ser-tRNA(Ser) + 40 Thr-tRNA(Thr) + 32 Asp-tRNA(Asp) + 29 s_0428 + 43 s_0748 → 2718 H+ + 1359 ADP + 2718 phosphate + 1359 GDP + 42 tRNA(Val), cytoplasmic + 49 tRNA(Ile), cytoplasmic + 70 tRNA(Leu), cytoplasmic + 13 tRNA(Trp), cytoplasmic + 11 tRNA(Met), cytoplasmic + 9 tRNA(Cys), cytoplasmic + 17 tRNA(His), cytoplasmic + 32 tRNA(Tyr), cytoplasmic + 44 tRNA(Ala), cytoplasmic + 36 tRNA(Asn), cytoplasmic + 20 tRNA(Gln), cytoplasmic + 35 tRNA(Gly), cytoplasmic + 49 tRNA(Lys), cytoplasmic + 38 tRNA(Phe), cytoplasmic + 30 tRNA(Pro), cytoplasmic + 40 tRNA(Ser), cytoplasmic + 40 tRNA(Thr), cytoplasmic + 32 tRNA(Asp), cytoplasmic + KLMA 50235 peptide + 29 s_1583 + 43 s_1591 | cytoplasm | - | - | -
r_KLMA_50241_peptide_translation | 453 ATP + 906 H2O + 453 GTP + 12 Val-tRNA(Val) + 11 Ile-tRNA(Ile) + 14 Leu-tRNA(Leu) + 7 Trp-tRNA(Trp) + 3 Met-tRNA(Met) + 2 Cys-tRNA(Cys) + 3 His-tRNA(His) + 4 Tyr-tRNA(Tyr) + 13 Ala-tRNA(Ala) + 8 Asn-tRNA(Asn) + 8 Gln-tRNA(Gln) + 9 Gly-tRNA(Gly) + 18 Lys-tRNA(Lys) + 15 Phe-tRNA(Phe) + 12 Pro-tRNA(Pro) + 21 Ser-tRNA(Ser) + 11 Thr-tRNA(Thr) + 14 Asp-tRNA(Asp) + 18 s_0428 + 23 s_0748 → 906 H+ + 453 ADP + 906 phosphate + 453 GDP + 12 tRNA(Val), cytoplasmic + 11 tRNA(Ile), cytoplasmic + 14 tRNA(Leu), cytoplasmic + 7 tRNA(Trp), cytoplasmic + 3 tRNA(Met), cytoplasmic + 2 tRNA(Cys), cytoplasmic + 3 tRNA(His), cytoplasmic + 4 tRNA(Tyr), cytoplasmic + 13 tRNA(Ala), cytoplasmic + 8 tRNA(Asn), cytoplasmic + 8 tRNA(Gln), cytoplasmic + 9 tRNA(Gly), cytoplasmic + 18 tRNA(Lys), cytoplasmic + 15 tRNA(Phe), cytoplasmic + 12 tRNA(Pro), cytoplasmic + 21 tRNA(Ser), cytoplasmic + 11 tRNA(Thr), cytoplasmic + 14 tRNA(Asp), cytoplasmic + KLMA 50241 peptide + 18 s_1583 + 23 s_1591 | cytoplasm | - | - | -
r_KLMA_50250_peptide_translation | 1845 ATP + 3690 H2O + 1845 GTP + 66 Val-tRNA(Val) + 83 Ile-tRNA(Ile) + 106 Leu-tRNA(Leu) + 15 Trp-tRNA(Trp) + 22 Met-tRNA(Met) + 4 Cys-tRNA(Cys) + 25 His-tRNA(His) + 46 Tyr-tRNA(Tyr) + 50 Ala-tRNA(Ala) + 49 Asn-tRNA(Asn) + 28 Gln-tRNA(Gln) + 46 Gly-tRNA(Gly) + 46 Lys-tRNA(Lys) + 73 Phe-tRNA(Phe) + 33 Pro-tRNA(Pro) + 64 Ser-tRNA(Ser) + 49 Thr-tRNA(Thr) + 43 Asp-tRNA(Asp) + 29 s_0428 + 45 s_0748 → 3690 H+ + 1845 ADP + 3690 phosphate + 1845 GDP + 66 tRNA(Val), cytoplasmic + 83 tRNA(Ile), cytoplasmic + 106 tRNA(Leu), cytoplasmic + 15 tRNA(Trp), cytoplasmic + 22 tRNA(Met), cytoplasmic + 4 tRNA(Cys), cytoplasmic + 25 tRNA(His), cytoplasmic + 46 tRNA(Tyr), cytoplasmic + 50 tRNA(Ala), cytoplasmic + 49 tRNA(Asn), cytoplasmic + 28 tRNA(Gln), cytoplasmic + 46 tRNA(Gly), cytoplasmic + 46 tRNA(Lys), cytoplasmic + 73 tRNA(Phe), cytoplasmic + 33 tRNA(Pro), cytoplasmic + 64 tRNA(Ser), cytoplasmic + 49 tRNA(Thr), cytoplasmic + 43 tRNA(Asp), cytoplasmic + KLMA 50250 peptide + 29 s_1583 + 45 s_1591 | cytoplasm | - | - | -
r_KLMA_50258_peptide_translation | 915 ATP + 1830 H2O + 915 GTP + 36 Val-tRNA(Val) + 35 Ile-tRNA(Ile) + 34 Leu-tRNA(Leu) + 8 Trp-tRNA(Trp) + 13 Met-tRNA(Met) + 5 Cys-tRNA(Cys) + 9 His-tRNA(His) + 22 Tyr-tRNA(Tyr) + 25 Ala-tRNA(Ala) + 19 Asn-tRNA(Asn) + 19 Gln-tRNA(Gln) + 22 Gly-tRNA(Gly) + 31 Lys-tRNA(Lys) + 12 Phe-tRNA(Phe) + 19 Pro-tRNA(Pro) + 30 Ser-tRNA(Ser) + 23 Thr-tRNA(Thr) + 26 Asp-tRNA(Asp) + 30 s_0428 + 39 s_0748 → 1830 H+ + 915 ADP + 1830 phosphate + 915 GDP + 36 tRNA(Val), cytoplasmic + 35 tRNA(Ile), cytoplasmic + 34 tRNA(Leu), cytoplasmic + 8 tRNA(Trp), cytoplasmic + 13 tRNA(Met), cytoplasmic + 5 tRNA(Cys), cytoplasmic + 9 tRNA(His), cytoplasmic + 22 tRNA(Tyr), cytoplasmic + 25 tRNA(Ala), cytoplasmic + 19 tRNA(Asn), cytoplasmic + 19 tRNA(Gln), cytoplasmic + 22 tRNA(Gly), cytoplasmic + 31 tRNA(Lys), cytoplasmic + 12 tRNA(Phe), cytoplasmic + 19 tRNA(Pro), cytoplasmic + 30 tRNA(Ser), cytoplasmic + 23 tRNA(Thr), cytoplasmic + 26 tRNA(Asp), cytoplasmic + KLMA 50258 peptide + 30 s_1583 + 39 s_1591 | cytoplasm | - | - | -
r_KLMA_50260_peptide_translation | 693 ATP + 1386 H2O + 693 GTP + 17 Val-tRNA(Val) + 11 Ile-tRNA(Ile) + 29 Leu-tRNA(Leu) + 8 Trp-tRNA(Trp) + 9 Met-tRNA(Met) + 2 Cys-tRNA(Cys) + 8 His-tRNA(His) + 14 Tyr-tRNA(Tyr) + 35 Ala-tRNA(Ala) + 29 Asn-tRNA(Asn) + 12 Gln-tRNA(Gln) + 27 Gly-tRNA(Gly) + 30 Lys-tRNA(Lys) + 18 Phe-tRNA(Phe) + 14 Pro-tRNA(Pro) + 14 Ser-tRNA(Ser) + 16 Thr-tRNA(Thr) + 18 Asp-tRNA(Asp) + 11 s_0428 + 24 s_0748 → 1386 H+ + 693 ADP + 1386 phosphate + 693 GDP + 17 tRNA(Val), cytoplasmic + 11 tRNA(Ile), cytoplasmic + 29 tRNA(Leu), cytoplasmic + 8 tRNA(Trp), cytoplasmic + 9 tRNA(Met), cytoplasmic + 2 tRNA(Cys), cytoplasmic + 8 tRNA(His), cytoplasmic + 14 tRNA(Tyr), cytoplasmic + 35 tRNA(Ala), cytoplasmic + 29 tRNA(Asn), cytoplasmic + 12 tRNA(Gln), cytoplasmic + 27 tRNA(Gly), cytoplasmic + 30 tRNA(Lys), cytoplasmic + 18 tRNA(Phe), cytoplasmic + 14 tRNA(Pro), cytoplasmic + 14 tRNA(Ser), cytoplasmic + 16 tRNA(Thr), cytoplasmic + 18 tRNA(Asp), cytoplasmic + KLMA 50260 peptide + 11 s_1583 + 24 s_1591 | cytoplasm | - | - | -
r_KLMA_50267_peptide_translation | 763 ATP + 1526 H2O + 763 GTP + 25 Val-tRNA(Val) + 46 Ile-tRNA(Ile) + 44 Leu-tRNA(Leu) + 7 Trp-tRNA(Trp) + 13 Met-tRNA(Met) + 6 Cys-tRNA(Cys) + 9 His-tRNA(His) + 16 Tyr-tRNA(Tyr) + 16 Ala-tRNA(Ala) + 13 Asn-tRNA(Asn) + 11 Gln-tRNA(Gln) + 19 Gly-tRNA(Gly) + 20 Lys-tRNA(Lys) + 25 Phe-tRNA(Phe) + 18 Pro-tRNA(Pro) + 35 Ser-tRNA(Ser) + 21 Thr-tRNA(Thr) + 10 Asp-tRNA(Asp) + 17 s_0428 + 10 s_0748 → 1526 H+ + 763 ADP + 1526 phosphate + 763 GDP + 25 tRNA(Val), cytoplasmic + 46 tRNA(Ile), cytoplasmic + 44 tRNA(Leu), cytoplasmic + 7 tRNA(Trp), cytoplasmic + 13 tRNA(Met), cytoplasmic + 6 tRNA(Cys), cytoplasmic + 9 tRNA(His), cytoplasmic + 16 tRNA(Tyr), cytoplasmic + 16 tRNA(Ala), cytoplasmic + 13 tRNA(Asn), cytoplasmic + 11 tRNA(Gln), cytoplasmic + 19 tRNA(Gly), cytoplasmic + 20 tRNA(Lys), cytoplasmic + 25 tRNA(Phe), cytoplasmic + 18 tRNA(Pro), cytoplasmic + 35 tRNA(Ser), cytoplasmic + 21 tRNA(Thr), cytoplasmic + 10 tRNA(Asp), cytoplasmic + KLMA 50267 peptide + 17 s_1583 + 10 s_1591 | cytoplasm | - | - | -
r_KLMA_50269_peptide_translation | 867 ATP + 1734 H2O + 867 GTP + 29 Val-tRNA(Val) + 22 Ile-tRNA(Ile) + 30 Leu-tRNA(Leu) + 3 Trp-tRNA(Trp) + 10 Met-tRNA(Met) + 7 Cys-tRNA(Cys) + 8 His-tRNA(His) + 13 Tyr-tRNA(Tyr) + 25 Ala-tRNA(Ala) + 8 Asn-tRNA(Asn) + 17 Gln-tRNA(Gln) + 26 Gly-tRNA(Gly) + 49 Lys-tRNA(Lys) + 35 Phe-tRNA(Phe) + 21 Pro-tRNA(Pro) + 26 Ser-tRNA(Ser) + 23 Thr-tRNA(Thr) + 40 Asp-tRNA(Asp) + 14 s_0428 + 27 s_0748 → 1734 H+ + 867 ADP + 1734 phosphate + 867 GDP + 29 tRNA(Val), cytoplasmic + 22 tRNA(Ile), cytoplasmic + 30 tRNA(Leu), cytoplasmic + 3 tRNA(Trp), cytoplasmic + 10 tRNA(Met), cytoplasmic + 7 tRNA(Cys), cytoplasmic + 8 tRNA(His), cytoplasmic + 13 tRNA(Tyr), cytoplasmic + 25 tRNA(Ala), cytoplasmic + 8 tRNA(Asn), cytoplasmic + 17 tRNA(Gln), cytoplasmic + 26 tRNA(Gly), cytoplasmic + 49 tRNA(Lys), cytoplasmic + 35 tRNA(Phe), cytoplasmic + 21 tRNA(Pro), cytoplasmic + 26 tRNA(Ser), cytoplasmic + 23 tRNA(Thr), cytoplasmic + 40 tRNA(Asp), cytoplasmic + KLMA 50269 peptide + 14 s_1583 + 27 s_1591 | cytoplasm | - | - | -
r_KLMA_50270_peptide_translation | 423 ATP + 846 H2O + 423 GTP + 15 Val-tRNA(Val) + 15 Ile-tRNA(Ile) + 16 Leu-tRNA(Leu) + Trp-tRNA(Trp) + 8 Met-tRNA(Met) + 7 Cys-tRNA(Cys) + 8 His-tRNA(His) + 6 Tyr-tRNA(Tyr) + 17 Ala-tRNA(Ala) + 9 Asn-tRNA(Asn) + 4 Gln-tRNA(Gln) + 13 Gly-tRNA(Gly) + 12 Lys-tRNA(Lys) + 5 Phe-tRNA(Phe) + 8 Pro-tRNA(Pro) + 11 Ser-tRNA(Ser) + 13 Thr-tRNA(Thr) + 19 Asp-tRNA(Asp) + 10 s_0428 + 14 s_0748 → 846 H+ + 423 ADP + 846 phosphate + 423 GDP + 15 tRNA(Val), cytoplasmic + 15 tRNA(Ile), cytoplasmic + 16 tRNA(Leu), cytoplasmic + tRNA(Trp), cytoplasmic + 8 tRNA(Met), cytoplasmic + 7 tRNA(Cys), cytoplasmic + 8 tRNA(His), cytoplasmic + 6 tRNA(Tyr), cytoplasmic + 17 tRNA(Ala), cytoplasmic + 9 tRNA(Asn), cytoplasmic + 4 tRNA(Gln), cytoplasmic + 13 tRNA(Gly), cytoplasmic + 12 tRNA(Lys), cytoplasmic + 5 tRNA(Phe), cytoplasmic + 8 tRNA(Pro), cytoplasmic + 11 tRNA(Ser), cytoplasmic + 13 tRNA(Thr), cytoplasmic + 19 tRNA(Asp), cytoplasmic + KLMA 50270 peptide + 10 s_1583 + 14 s_1591 | cytoplasm | - | - | -
r_KLMA_50271_peptide_translation | 691 ATP + 1382 H2O + 691 GTP + 22 Val-tRNA(Val) + 22 Ile-tRNA(Ile) + 46 Leu-tRNA(Leu) + 7 Trp-tRNA(Trp) + 8 Met-tRNA(Met) + 4 Cys-tRNA(Cys) + 10 His-tRNA(His) + 25 Tyr-tRNA(Tyr) + 32 Ala-tRNA(Ala) + 9 Asn-tRNA(Asn) + 13 Gln-tRNA(Gln) + 19 Gly-tRNA(Gly) + 25 Lys-tRNA(Lys) + 23 Phe-tRNA(Phe) + 12 Pro-tRNA(Pro) + 21 Ser-tRNA(Ser) + 18 Thr-tRNA(Thr) + 5 Asp-tRNA(Asp) + 9 s_0428 + 15 s_0748 → 1382 H+ + 691 ADP + 1382 phosphate + 691 GDP + 22 tRNA(Val), cytoplasmic + 22 tRNA(Ile), cytoplasmic + 46 tRNA(Leu), cytoplasmic + 7 tRNA(Trp), cytoplasmic + 8 tRNA(Met), cytoplasmic + 4 tRNA(Cys), cytoplasmic + 10 tRNA(His), cytoplasmic + 25 tRNA(Tyr), cytoplasmic + 32 tRNA(Ala), cytoplasmic + 9 tRNA(Asn), cytoplasmic + 13 tRNA(Gln), cytoplasmic + 19 tRNA(Gly), cytoplasmic + 25 tRNA(Lys), cytoplasmic + 23 tRNA(Phe), cytoplasmic + 12 tRNA(Pro), cytoplasmic + 21 tRNA(Ser), cytoplasmic + 18 tRNA(Thr), cytoplasmic + 5 tRNA(Asp), cytoplasmic + KLMA 50271 peptide + 9 s_1583 + 15 s_1591 | cytoplasm | - | - | -